C4 photosynthetic carbon assimilation cycle, NAD-ME type in an organism or community that the file does not name
Subsystem of 374_genome (pavan-kumar-s/community_modelling), a genome-scale metabolic model of an organism or community that the file does not name. It holds 10 reactions and 5 genes.

1. L-Alanine:2-oxoglutarate aminotransferase (rxn00191_c0), EC 2.6.1.2
   2-Oxoglutarate + L-Alanine <=> L-Glutamate + Pyruvate  (cytosol)
   Genes: NODE_3_4538_3327
   KEGG R00258; MetaNetX MNXR95698

2. ATP:pyruvate,phosphate phosphotransferase (rxn00151_c0), EC 2.7.9.1
   ATP + Phosphate + Pyruvate => 2 H+ + AMP + PPi + Phosphoenolpyruvate  (cytosol)
   Genes: NODE_1_767169_769844
   KEGG R00206; MetaNetX MNXR103107

3. phosphate:oxaloacetate carboxy-lyase (adding phosphate;phosphoenolpyruvate-forming) (rxn00251_c0), EC 4.1.1.31
   H2O + CO2 + Phosphoenolpyruvate => H+ + Phosphate + Oxaloacetate  (cytosol)
   Genes: NODE_3_215955_213529
   KEGG R00345; MetaNetX MNXR103096

4. L-Aspartate:2-oxoglutarate aminotransferase (rxn00260_c0), EC 2.6.1.1
   2-Oxoglutarate + L-Aspartate <=> L-Glutamate + Oxaloacetate  (cytosol)
   Genes: NODE_1_327083_328207
   KEGG R00355; MetaNetX MNXR96079

5. L-Phenylalanine:2-oxoglutarate aminotransferase (rxn00493_c0), EC 2.6.1.57
   2-Oxoglutarate + L-Phenylalanine <=> L-Glutamate + Phenylpyruvate  (cytosol)
   Genes: NODE_1_327083_328207 or NODE_2_317355_316198
   MetaNetX MNXR102631

6. L-Tyrosine:2-oxoglutarate aminotransferase (rxn00527_c0), EC 2.6.1.57
   2-Oxoglutarate + L-Tyrosine <=> L-Glutamate + p-hydroxyphenylpyruvate  (cytosol)
   Genes: NODE_1_327083_328207 or NODE_2_317355_316198
   KEGG R00734; MetaNetX MNXR105000

7. L-Cysteine:2-oxoglutarate aminotransferase (rxn00647_c0), EC 2.6.1.1
   2-Oxoglutarate + L-Cysteine <=> L-Glutamate + Mercaptopyruvate  (cytosol)
   Genes: NODE_1_327083_328207
   KEGG R00895, R00896; MetaNetX MNXR96990

8. L-Cysteate:2-oxoglutarate aminotransferase (rxn01757_c0), EC 2.6.1.1
   2-Oxoglutarate + L-Cysteate <=> L-Glutamate + 3-Sulfopyruvate  (cytosol)
   Genes: NODE_1_327083_328207
   KEGG R02433; MetaNetX MNXR95161

9. 3-Sulfino-L-alanine:2-oxoglutarate aminotransferase (rxn01906_c0), EC 2.6.1.1
   2-Oxoglutarate + 3-Sulfinoalanine <=> L-Glutamate + 3-Sulfinopyruvate  (cytosol)
   Genes: NODE_1_327083_328207
   KEGG R02619; MetaNetX MNXR107620

10. L-erythro-4-Hydroxyglutamate:2-oxoglutarate aminotransferase (rxn15507_c0), EC 2.6.1.1
   2-Oxoglutarate + (2S,4R)-2-amino-4-hydroxypentanedioate <=> L-Glutamate + (2R)-2-hydroxy-4-oxopentanedioate  (cytosol)
   Genes: NODE_1_327083_328207